# Metabolic pathways - Mycobacterium tuberculosis F11 (part 8 of 8)
KEGG pathway mtf01100
Organism: Mycobacterium tuberculosis F11 (Prokaryotes > Bacteria > Actinomycetota > Mycobacterium)
The steps and any description are KEGG's general ones. This genome's genes are matched to them by orthology.

## Further reactions
sn-Glycerol 3-phosphate <=> Glycerone phosphate. sn-Glycerol 3-phosphate + NAD+ <=> Glycerone phosphate + NADH + H+ (R00842, EC 1.1.1.94). Catalysed by glycerol-3-phosphate dehydrogenase (NAD(P)+): TBFG_10574, TBFG_12997.
sn-Glycerol 3-phosphate <=> Glycerone phosphate. sn-Glycerol 3-phosphate + NADP+ <=> Glycerone phosphate + NADPH + H+ (R00844, EC 1.1.1.94). Catalysed by glycerol-3-phosphate dehydrogenase (NAD(P)+): TBFG_10574, TBFG_12997.
sn-Glycerol 3-phosphate <=> Glycerol. ATP + Glycerol <=> ADP + sn-Glycerol 3-phosphate (R00847, EC 2.7.1.30). Catalysed by glycerol kinase: TBFG_13727.
sn-Glycerol 3-phosphate <=> Glycerone phosphate. sn-Glycerol 3-phosphate + FAD <=> Glycerone phosphate + FADH2 (R00848, EC 1.1.5.3). Catalysed by glycerol-3-phosphate dehydrogenase: TBFG_12278, TBFG_13331.
Acylglycerone phosphate <=> O-Alkylglycerone phosphate. Acylglycerone phosphate + Long-chain alcohol <=> O-Alkylglycerone phosphate + Long-chain acid anion (R04311, EC 2.5.1.26). Catalysed by alkyldihydroxyacetonephosphate synthase: TBFG_12280, TBFG_13124.
1,2-Diacyl-sn-glycerol <=> Phosphatidate. ATP + 1,2-Diacyl-sn-glycerol <=> ADP + Phosphatidate (R02240, EC 2.7.1.107). Catalysed by diacylglycerol kinase (ATP): TBFG_12281.
N-Acetyl-D-glucosamine 6-phosphate <=> D-Glucosamine 6-phosphate. N-Acetyl-D-glucosamine 6-phosphate + H2O <=> D-Glucosamine 6-phosphate + Acetate (R02059, EC 3.5.1.25). Catalysed by N-acetylglucosamine-6-phosphate deacetylase: TBFG_13364.
cis-4-Hydroxy-D-proline <=> 1-Pyrroline-4-hydroxy-2-carboxylate. cis-4-Hydroxy-D-proline + Oxygen <=> 1-Pyrroline-4-hydroxy-2-carboxylate + Hydrogen peroxide (R04221, EC 1.4.3.3). Catalysed by D-amino-acid oxidase: TBFG_11934.
CDP-diacylglycerol <=> Phosphatidylglycerophosphate. CDP-diacylglycerol + sn-Glycerol 3-phosphate <=> CMP + Phosphatidylglycerophosphate (R01801, EC 2.7.8.5). Catalysed by CDP-diacylglycerol---glycerol-3-phosphate 3-phosphatidyltransferase: TBFG_12759.
CDP-diacylglycerol + Phosphatidylglycerol <=> Cardiolipin. Phosphatidylglycerol + CDP-diacylglycerol <=> Cardiolipin + CMP (R02030, EC 2.7.8.41). Catalysed by cardiolipin synthase (CMP-forming): TBFG_11852.
D-Glucose 6-phosphate <=> D-Glucose. ATP + D-Glucose <=> ADP + D-Glucose 6-phosphate (R00299, EC 2.7.1.2). Catalysed by glucokinase: TBFG_10663.
D-Glucose 6-phosphate <=> D-Fructose 6-phosphate (R00771, EC 5.3.1.9). Catalysed by glucose-6-phosphate isomerase: TBFG_10963.
D-Glucose 6-phosphate <=> 1D-myo-Inositol 3-phosphate (R07324, EC 5.5.1.4). Catalysed by myo-inositol-1-phosphate synthase: TBFG_10045.
D-Ornithine <=> 5-Amino-2-oxopentanoic acid. D-Ornithine + H2O + Oxygen <=> 5-Amino-2-oxopentanoic acid + Ammonia + Hydrogen peroxide (R02457, EC 1.4.3.3). Catalysed by D-amino-acid oxidase: TBFG_11934.
Glutathione <=> Cys-Gly. Glutathione + H2O <=> Cys-Gly + L-Glutamate (R00494, EC 3.4.19.13). Catalysed by gamma-glutamyltranspeptidase / glutathione hydrolase: TBFG_10788, TBFG_12422.
Cys-Gly <=> Glycine + L-Cysteine. Cys-Gly + H2O <=> L-Cysteine + Glycine (R00899, EC 3.4.11.1, 3.4.11.2). Catalysed by leucyl aminopeptidase: TBFG_12241; aminopeptidase N: TBFG_12492.
Glutathione <=> (5-L-Glutamyl)-L-amino acid. Glutathione + L-Amino acid <=> Cys-Gly + (5-L-Glutamyl)-L-amino acid (R01262, EC 2.3.2.2). Catalysed by gamma-glutamyltranspeptidase / glutathione hydrolase: TBFG_10788, TBFG_12422.
R-S-Glutathione <=> R-S-Cysteinylglycine. R-S-Glutathione + H2O <=> R-S-Cysteinylglycine + L-Glutamate (R03916, EC 2.3.2.2). Catalysed by gamma-glutamyltranspeptidase / glutathione hydrolase: TBFG_10788, TBFG_12422.
R-S-Cysteinylglycine <=> S-Substituted L-cysteine. R-S-Cysteinylglycine + H2O <=> S-Substituted L-cysteine + Glycine (R04951, EC 3.4.11.1, 3.4.11.2). Catalysed by leucyl aminopeptidase: TBFG_12241; aminopeptidase N: TBFG_12492.
L-Fuculose 1-phosphate <=> Glycerone phosphate. L-Fuculose 1-phosphate <=> Glycerone phosphate + (S)-Lactaldehyde (R02262, EC 4.1.2.17). Catalysed by L-fuculose-phosphate aldolase: TBFG_10741.
Nitroalkane <=> Nitrite. Ethylnitronate + Oxygen + Reduced FMN <=> Acetaldehyde + Nitrite + FMN + H2O (R00025, EC 1.13.12.16). Catalysed by nitronate monooxygenase: TBFG_10021, TBFG_12794.
Peptide <=> L-Proline. Peptide + H2O <=> L-Proline + Peptide (R00135, EC 3.4.11.5). Catalysed by proline iminopeptidase: TBFG_10858.
L-Asparagine <=> L-Aspartate. L-Asparagine + H2O <=> L-Aspartate + Ammonia (R00485, EC 3.5.1.1). Catalysed by L-asparaginase: TBFG_11571.
L-Asparagine <=> L-Aspartate. ATP + L-Aspartate + L-Glutamine + H2O <=> AMP + Diphosphate + L-Asparagine + L-Glutamate (R00578, EC 6.3.5.4). Catalysed by asparagine synthase (glutamine-hydrolysing): TBFG_12229.
ITP <=> IMP. ITP + H2O <=> IMP + Diphosphate (R00720, EC 3.6.1.66). Catalysed by XTP/dITP diphosphohydrolase: TBFG_11371; nucleoside triphosphate diphosphatase: TBFG_11039.
ITP <=> IDP. ATP + IDP <=> ADP + ITP (R00722, EC 2.7.4.6). Catalysed by nucleoside-diphosphate kinase: TBFG_12472.
Ethanol <=> Acetaldehyde. Ethanol + NADP+ <=> Acetaldehyde + NADPH + H+ (R00746, EC 1.1.1.2). Catalysed by alcohol dehydrogenase (NADP+): TBFG_13061.
Ethanol <=> Acetaldehyde. Ethanol + NAD+ <=> Acetaldehyde + NADH + H+ (R00754, EC 1.1.1.1). Catalysed by S-(hydroxymethyl)glutathione dehydrogenase / alcohol dehydrogenase: TBFG_10776; alcohol dehydrogenase, propanol-preferring: TBFG_11890.
D-Ribose <=> D-Ribose 5-phosphate. ATP + D-Ribose <=> ADP + D-Ribose 5-phosphate (R01051, EC 2.7.1.15). Catalysed by ribokinase: TBFG_12463.
Butanal <=> Butanoyl-CoA. Butanal + CoA + NAD+ <=> Butanoyl-CoA + NADH + H+ (R01172, EC 1.2.1.10). Catalysed by acetaldehyde dehydrogenase: TBFG_13568.
O-Acetyl-L-homoserine <=> L-Homocysteine. O-Acetyl-L-homoserine + Hydrogen sulfide <=> L-Homocysteine + Acetate (R01287, EC 2.5.1.49). Catalysed by O-acetylhomoserine (thiol)-lyase: TBFG_13373.
Cob(I)alamin <=> Cobamide coenzyme. ATP + Cob(I)alamin <=> Triphosphate + Cobamide coenzyme (R01492, EC 2.5.1.17). Catalysed by cob(I)alamin adenosyltransferase: TBFG_11341; cob(I)alamin adenosyltransferase: TBFG_12864.
Pyridoxal <=> Pyridoxamine. Pyridoxamine + H2O + Oxygen <=> Pyridoxal + Ammonia + Hydrogen peroxide (R01710, EC 1.4.3.5). Catalysed by pyridoxamine 5'-phosphate oxidase: TBFG_12626.
Pyridoxal <=> Pyridoxine. Pyridoxine + Oxygen <=> Pyridoxal + Hydrogen peroxide (R01711, EC 1.4.3.5). Catalysed by pyridoxamine 5'-phosphate oxidase: TBFG_12626.
(R)-S-Lactoylglutathione <=> (R)-Lactate. (R)-S-Lactoylglutathione + H2O <=> Glutathione + (R)-Lactate (R01736, EC 3.1.2.6). Catalysed by hydroxyacylglutathione hydrolase: TBFG_12601.
O-Acetyl-L-homoserine <=> L-Homoserine. Acetyl-CoA + L-Homoserine <=> CoA + O-Acetyl-L-homoserine (R01776, EC 2.3.1.31). Catalysed by homoserine O-acetyltransferase/O-succinyltransferase: TBFG_13374.
O-Acetyl-L-homoserine <=> L-Homocysteine. O-Acetyl-L-homoserine + Thiosulfate + Thioredoxin + H+ <=> L-Homocysteine + Sulfite + Thioredoxin disulfide + Acetate (R02026). Catalysed by cystathionine gamma-synthase: TBFG_11097; O-acetylhomoserine (thiol)-lyase: TBFG_13373.
Imidazole-4-acetaldehyde <=> Imidazole-4-acetate. Imidazole-4-acetaldehyde + NAD+ + H2O <=> Imidazole-4-acetate + NADH + H+ (R04065, EC 1.2.1.3). Catalysed by aldehyde dehydrogenase (NAD+): TBFG_10148, TBFG_10225, TBFG_10783.
N-Methylhistamine <=> Methylimidazole acetaldehyde. N-Methylhistamine + H2O + Oxygen <=> Methylimidazole acetaldehyde + Ammonia + Hydrogen peroxide (R04674, EC 1.4.3.4). Catalysed by monoamine oxidase: TBFG_13191.
Nicotinamide-beta-riboside <=> Nicotinamide. Nicotinamide-beta-riboside + Orthophosphate <=> Nicotinamide + alpha-D-Ribose 1-phosphate (R02294, EC 2.4.2.1). Catalysed by purine-nucleoside phosphorylase: TBFG_13336.
Nicotinamide D-ribonucleotide <=> NAD+. NAD+ + H2O <=> AMP + Nicotinamide D-ribonucleotide (R00103, EC 3.6.1.22, 3.6.1.9). Catalysed by NAD+ diphosphatase: TBFG_13222; nucleoside triphosphate diphosphatase: TBFG_11039.
Nicotinamide D-ribonucleotide <=> NAD+. ATP + Nicotinamide D-ribonucleotide <=> Diphosphate + NAD+ (R00137, EC 2.7.7.1, 2.7.7.18). Catalysed by nicotinate-nucleotide adenylyltransferase: TBFG_12449; HTH-type transcriptional regulator, transcriptional repressor of NAD biosynthesis genes: TBFG_10214.
Nicotinamide-beta-riboside <=> Nicotinamide D-ribonucleotide. ATP + Nicotinamide-beta-riboside <=> ADP + Nicotinamide D-ribonucleotide (R02324, EC 2.7.1.22). Catalysed by HTH-type transcriptional regulator, transcriptional repressor of NAD biosynthesis genes: TBFG_10214.
Deoxycytidine <=> Deoxyuridine. Deoxycytidine + H2O <=> Deoxyuridine + Ammonia (R02485, EC 3.5.4.5). Catalysed by cytidine deaminase: TBFG_13346.
Deoxyuridine <=> Uracil. Deoxyuridine + Orthophosphate <=> Uracil + 2-Deoxy-D-ribose 1-phosphate (R02484, EC 2.4.2.4, 2.4.2.1). Catalysed by thymidine phosphorylase: TBFG_13345; purine-nucleoside phosphorylase: TBFG_13336.
beta-D-Fructose 6-phosphate <=> alpha-D-Glucose 6-phosphate. alpha-D-Glucose 6-phosphate <=> beta-D-Fructose 6-phosphate (R02740, EC 5.3.1.9). Catalysed by glucose-6-phosphate isomerase: TBFG_10963.
2-Deoxy-D-ribose 5-phosphate <=> D-Glyceraldehyde 3-phosphate. 2-Deoxy-D-ribose 5-phosphate <=> D-Glyceraldehyde 3-phosphate + Acetaldehyde (R01066, EC 4.1.2.4). Catalysed by deoxyribose-phosphate aldolase: TBFG_10486.
2-Deoxy-D-ribose 5-phosphate <=> Deoxyribose. 2-Deoxy-D-ribose 5-phosphate + ADP <=> Deoxyribose + ATP (R02750, EC 2.7.1.15). Catalysed by ribokinase: TBFG_12463.
3-Oxoacyl-[acyl-carrier protein] <=> (3R)-3-Hydroxyacyl-[acyl-carrier protein]. (3R)-3-Hydroxyacyl-[acyl-carrier protein] + NADP+ <=> 3-Oxoacyl-[acyl-carrier protein] + NADPH + H+ (R02767, EC 1.1.1.100). Catalysed by 3-oxoacyl-[acyl-carrier protein] reductase: TBFG_10245, TBFG_11380.
UDP-N-acetylmuramoyl-L-alanine <=> UDP-N-acetylmuramoyl-L-alanyl-D-glutamate. ATP + UDP-N-acetylmuramoyl-L-alanine + D-Glutamate <=> ADP + Orthophosphate + UDP-N-acetylmuramoyl-L-alanyl-D-glutamate (R02783, EC 6.3.2.9). Catalysed by UDP-N-acetylmuramoylalanine--D-glutamate ligase: TBFG_12185.
UDP-N-acetylmuramoyl-L-alanyl-gamma-D-glutamyl-L-lysine <=> UDPMurNAc(oyl-L-Ala-D-gamma-Glu-L-Lys-D-Ala-D-Ala). ATP + UDP-N-acetylmuramoyl-L-alanyl-gamma-D-glutamyl-L-lysine + D-Alanyl-D-alanine <=> ADP + Orthophosphate + UDPMurNAc(oyl-L-Ala-D-gamma-Glu-L-Lys-D-Ala-D-Ala) (R04573, EC 6.3.2.10). Catalysed by UDP-N-acetylmuramoyl-tripeptide--D-alanyl-D-alanine ligase: TBFG_12187.
UDPMurNAc(oyl-L-Ala-D-gamma-Glu-L-Lys-D-Ala-D-Ala) <=> MurAc(oyl-L-Ala-D-gamma-Glu-L-Lys-D-Ala-D-Ala)-diphospho-undecaprenol. UDPMurNAc(oyl-L-Ala-D-gamma-Glu-L-Lys-D-Ala-D-Ala) + di-trans,poly-cis-Undecaprenyl phosphate <=> UMP + MurAc(oyl-L-Ala-D-gamma-Glu-L-Lys-D-Ala-D-Ala)-diphospho-undecaprenol (R05629, EC 2.7.8.13). Catalysed by phospho-N-acetylmuramoyl-pentapeptide-transferase: TBFG_12186.
MurAc(oyl-L-Ala-D-gamma-Glu-L-Lys-D-Ala-D-Ala)-diphospho-undecaprenol <=> Undecaprenyl-diphospho-N-acetylmuramoyl-(N-acetylglucosamine)-L-alanyl-gamma-D-glutamyl-L-lysyl-D-alanyl-D-alanine. MurAc(oyl-L-Ala-D-gamma-Glu-L-Lys-D-Ala-D-Ala)-diphospho-undecaprenol + UDP-N-acetyl-alpha-D-glucosamine <=> Undecaprenyl-diphospho-N-acetylmuramoyl-(N-acetylglucosamine)-L-alanyl-gamma-D-glutamyl-L-lysyl-D-alanyl-D-alanine + UDP (R05662, EC 2.4.1.227). Catalysed by UDP-N-acetylglucosamine--N-acetylmuramyl-(pentapeptide) pyrophosphoryl-undecaprenol N-acetylglucosamine transferase: TBFG_12183.
Undecaprenyl-diphospho-N-acetylmuramoyl-(N-acetylglucosamine)-L-alanyl-gamma-D-glutamyl-L-lysyl-D-alanyl-D-alanine <=> Undecaprenyl-diphospho-N-acetylmuramoyl-(N-acetylglucosamine)-L-alanyl-D-isoglutaminyl-L-lysyl-D-alanyl-D-alanine. ATP + Undecaprenyl-diphospho-N-acetylmuramoyl-(N-acetylglucosamine)-L-alanyl-gamma-D-glutamyl-L-lysyl-D-alanyl-D-alanine + Ammonia <=> ADP + Orthophosphate + Undecaprenyl-diphospho-N-acetylmuramoyl-(N-acetylglucosamine)-L-alanyl-D-isoglutaminyl-L-lysyl-D-alanyl-D-alanine (R05030, EC 6.3.5.13). Catalysed by lipid II isoglutaminyl synthase (glutamine-hydrolysing): TBFG_13745; lipid II isoglutaminyl synthase (glutamine-hydrolysing): TBFG_13744.
XTP <=> Xanthosine 5'-phosphate. XTP + H2O <=> Xanthosine 5'-phosphate + Diphosphate (R02720, EC 3.6.1.66). Catalysed by XTP/dITP diphosphohydrolase: TBFG_11371.
5-Hydroxyindoleacetaldehyde <=> Serotonin. Serotonin + H2O + Oxygen <=> 5-Hydroxyindoleacetaldehyde + Ammonia + Hydrogen peroxide (R02908, EC 1.4.3.4). Catalysed by monoamine oxidase: TBFG_13191.
Pantetheine <=> Pantetheine 4'-phosphate. ATP + Pantetheine <=> ADP + Pantetheine 4'-phosphate (R02971, EC 2.7.1.33). Catalysed by type I pantothenate kinase: TBFG_11113; type III pantothenate kinase: TBFG_13632.
UDP-N-acetylmuramoyl-L-alanine <=> UDP-N-acetylmuramate. ATP + UDP-N-acetylmuramate + L-Alanine <=> ADP + Orthophosphate + UDP-N-acetylmuramoyl-L-alanine (R03193, EC 6.3.2.8). Catalysed by UDP-N-acetylmuramate--alanine ligase: TBFG_12182.
O-Acetyl-L-homoserine <=> L-Cystathionine. O-Acetyl-L-homoserine + L-Cysteine <=> L-Cystathionine + Acetate (R03217, EC 2.5.1.48). Catalysed by cystathionine gamma-synthase: TBFG_11097.
4-Trimethylammoniobutanal <=> 4-Trimethylammoniobutanoate. 4-Trimethylammoniobutanal + NAD+ + H2O <=> 4-Trimethylammoniobutanoate + NADH + H+ (R03283, EC 1.2.1.3). Catalysed by aldehyde dehydrogenase (NAD+): TBFG_10148, TBFG_10225, TBFG_10783.
2-Carboxy-2,5-dihydro-5-oxofuran-2-acetate <=> 2-Oxo-2,3-dihydrofuran-5-acetate. 2-Carboxy-2,5-dihydro-5-oxofuran-2-acetate <=> 2-Oxo-2,3-dihydrofuran-5-acetate + CO2 (R03470, EC 4.1.1.44). Catalysed by 4-carboxymuconolactone decarboxylase: TBFG_10786.
Carbamate <=> Carbamoyl phosphate. ATP + Carbamate <=> ADP + Carbamoyl phosphate (R01395, EC 6.3.5.5). Catalysed by carbamoyl-phosphate synthase large subunit: TBFG_11413; carbamoyl-phosphate synthase small subunit: TBFG_11412.
D-Allose 6-phosphate <=> D-Allulose 6-phosphate (R09030, EC 5.3.1.6). Catalysed by ribose 5-phosphate isomerase B: TBFG_12490.
L-Selenocysteine <=> L-Alanine + Hydrogen selenide. L-Selenocysteine + Reduced acceptor <=> Hydrogen selenide + L-Alanine + Acceptor (R03599, EC 4.4.1.16). Catalysed by cysteine desulfurase / selenocysteine lyase: TBFG_11492.
Aminoacetone <=> Methylglyoxal. Aminoacetone + H2O + Oxygen <=> Methylglyoxal + Ammonia + Hydrogen peroxide (R02529, EC 1.4.3.4). Catalysed by monoamine oxidase: TBFG_13191.
Glutaminyl-tRNA <=> L-Glutamyl-tRNA(Gln). Glutaminyl-tRNA + L-Glutamate + Orthophosphate + ADP <=> L-Glutamyl-tRNA(Gln) + L-Glutamine + ATP + H2O (R03905, EC 6.3.5.7). Catalysed by aspartyl-tRNA(Asn)/glutamyl-tRNA(Gln) amidotransferase subunit A: TBFG_13026; aspartyl-tRNA(Asn)/glutamyl-tRNA(Gln) amidotransferase subunit B: TBFG_13024; aspartyl-tRNA(Asn)/glutamyl-tRNA(Gln) amidotransferase subunit C: TBFG_13027.
3-Hydroxyisovaleryl-CoA <=> 3-Methylcrotonyl-CoA. 3-Hydroxyisovaleryl-CoA <=> 3-Methylcrotonyl-CoA + H2O (R04137, EC 4.2.1.17). Catalysed by enoyl-CoA hydratase: TBFG_11088, TBFG_11500, TBFG_12507, TBFG_13055; 3-hydroxyacyl-CoA dehydrogenase / enoyl-CoA hydratase / 3-hydroxybutyryl-CoA epimerase: TBFG_10877.
(2S,3S)-3-Hydroxy-2-methylbutanoyl-CoA <=> 2-Methylacetoacetyl-CoA. (2S,3S)-3-Hydroxy-2-methylbutanoyl-CoA + NAD+ <=> 2-Methylacetoacetyl-CoA + NADH + H+ (R04203, EC 1.1.1.35). Catalysed by 3-hydroxyacyl-CoA dehydrogenase / enoyl-CoA hydratase / 3-hydroxybutyryl-CoA epimerase: TBFG_10877.
(2S,3S)-3-Hydroxy-2-methylbutanoyl-CoA <=> 2-Methylbut-2-enoyl-CoA. (2S,3S)-3-Hydroxy-2-methylbutanoyl-CoA <=> 2-Methylbut-2-enoyl-CoA + H2O (R04204, EC 4.2.1.17). Catalysed by enoyl-CoA hydratase: TBFG_11088, TBFG_11500, TBFG_12507, TBFG_13055; 3-hydroxyacyl-CoA dehydrogenase / enoyl-CoA hydratase / 3-hydroxybutyryl-CoA epimerase: TBFG_10877.
2-Methylbut-2-enoyl-CoA <=> (S)-2-Methylbutanoyl-CoA. (S)-2-Methylbutanoyl-CoA + Acceptor <=> 2-Methylbut-2-enoyl-CoA + Reduced acceptor (R03172, EC 1.3.8.5, 1.3.8.7). Catalysed by acyl-CoA dehydrogenase: TBFG_10132, TBFG_10155, TBFG_10233, TBFG_10993, TBFG_13161; short-chain 2-methylacyl-CoA dehydrogenase: TBFG_12522.
O-1-Alk-1-enyl-2-acyl-sn-glycero-3-phosphoethanolamine <=> 1-Alkenyl-2-acylglycerol. O-1-Alk-1-enyl-2-acyl-sn-glycero-3-phosphoethanolamine + H2O <=> 1-Alkenyl-2-acylglycerol + Ethanolamine phosphate (R07381, EC 3.1.4.3). Catalysed by phospholipase C: TBFG_11775, TBFG_12373, TBFG_12374, TBFG_12375.
Phenylpropanoate <=> cis-3-(Carboxy-ethyl)-3,5-cyclo-hexadiene-1,2-diol. Phenylpropanoate + Oxygen + NADH + H+ <=> cis-3-(Carboxy-ethyl)-3,5-cyclo-hexadiene-1,2-diol + NAD+ (R06782, EC 1.14.12.19). Catalysed by 3-phenylpropionate/trans-cinnamate dioxygenase ferredoxin reductase component: TBFG_11897.
5-Hydroxyindoleacetaldehyde <=> 5-Hydroxyindoleacetate. 5-Hydroxyindoleacetaldehyde + NAD+ + H2O <=> 5-Hydroxyindoleacetate + H+ + NADH (R04903, EC 1.2.1.3). Catalysed by aldehyde dehydrogenase (NAD+): TBFG_10148, TBFG_10225, TBFG_10783.
5-Hydroxykynurenamine <=> 4,6-Dihydroxyquinoline. 5-Hydroxykynurenamine + H2O + Oxygen <=> 4,6-Dihydroxyquinoline + Ammonia + Hydrogen peroxide + H2O (R04908, EC 1.4.3.4). Catalysed by monoamine oxidase: TBFG_13191.
L-Selenocysteine <=> L-Selenocystathionine. O-Phosphorylhomoserine + L-Selenocysteine <=> L-Selenocystathionine + Orthophosphate (R04944, EC 2.5.1.48). Catalysed by cystathionine gamma-synthase: TBFG_11097.
L-Selenocystathionine <=> Selenohomocysteine. L-Selenocystathionine + H2O <=> Selenohomocysteine + Ammonia + Pyruvate (R04941, EC 4.4.1.13). Catalysed by cysteine-S-conjugate beta-lyase: TBFG_10075, TBFG_12317.
Selenohomocysteine <=> L-Selenomethionine. Selenohomocysteine + 5-Methyltetrahydropteroyltri-L-glutamate <=> L-Selenomethionine + Tetrahydropteroyltri-L-glutamate (R09365, EC 2.1.1.13, 2.1.1.14). Catalysed by 5-methyltetrahydrofolate--homocysteine methyltransferase: TBFG_12156; 5-methyltetrahydropteroyltriglutamate--homocysteine methyltransferase: TBFG_11156.
L-Selenomethionine <=> Selenomethionyl-tRNA(Met). ATP + L-Selenomethionine + tRNA(Met) <=> AMP + Diphosphate + Selenomethionyl-tRNA(Met) (R04773, EC 6.1.1.10). Catalysed by methionyl-tRNA synthetase: TBFG_11026.
L-Selenocysteine <=> L-Selenocystathionine. O-Succinyl-L-homoserine + L-Selenocysteine <=> L-Selenocystathionine + Succinate (R04946, EC 2.5.1.48). Catalysed by cystathionine gamma-synthase: TBFG_11097.
trans-3-Chloroacrylic acid <=> trans-3-Chloroallyl aldehyde. trans-3-Chloroallyl aldehyde + H2O <=> trans-3-Chloroacrylic acid + 2 H+ (R05237, EC 1.2.1.3). Catalysed by aldehyde dehydrogenase (NAD+): TBFG_10148, TBFG_10225, TBFG_10783.
trans-3-Chloroallyl aldehyde <=> trans-3-Chloro-2-propene-1-ol. trans-3-Chloro-2-propene-1-ol + NAD+ <=> trans-3-Chloroallyl aldehyde + NADH + H+ (R05233, EC 1.1.1.1). Catalysed by S-(hydroxymethyl)glutathione dehydrogenase / alcohol dehydrogenase: TBFG_10776; alcohol dehydrogenase, propanol-preferring: TBFG_11890.
trans-3-Chloro-2-propene-1-ol <=> trans-1,3-Dichloropropene. trans-1,3-Dichloropropene + H2O <=> trans-3-Chloro-2-propene-1-ol + Hydrochloric acid (R05367, EC 3.8.1.5). Catalysed by haloalkane dehalogenase: TBFG_11862, TBFG_12319, TBFG_12599.
cis-3-Chloroacrylic acid <=> cis-3-Chloroallyl aldehyde. cis-3-Chloroallyl aldehyde + H2O <=> cis-3-Chloroacrylic acid + 2 H+ (R05238, EC 1.2.1.3). Catalysed by aldehyde dehydrogenase (NAD+): TBFG_10148, TBFG_10225, TBFG_10783.
cis-3-Chloroallyl aldehyde <=> cis-3-Chloro-2-propene-1-ol. cis-3-Chloro-2-propene-1-ol + NAD+ <=> cis-3-Chloroallyl aldehyde + NADH + H+ (R05234, EC 1.1.1.1). Catalysed by S-(hydroxymethyl)glutathione dehydrogenase / alcohol dehydrogenase: TBFG_10776; alcohol dehydrogenase, propanol-preferring: TBFG_11890.
cis-3-Chloro-2-propene-1-ol <=> cis-1,3-Dichloropropene. cis-1,3-Dichloropropene + H2O <=> cis-3-Chloro-2-propene-1-ol + Hydrochloric acid (R05368, EC 3.8.1.5). Catalysed by haloalkane dehalogenase: TBFG_11862, TBFG_12319, TBFG_12599.
Chloroacetic acid <=> Chloroacetaldehyde. Chloroacetaldehyde + NAD+ + H2O <=> Chloroacetic acid + NADH + H+ (R05286, EC 1.2.1.3). Catalysed by aldehyde dehydrogenase (NAD+): TBFG_10148, TBFG_10225, TBFG_10783.
2-Chloroethanol <=> 1,2-Dichloroethane. 1,2-Dichloroethane + H2O <=> 2-Chloroethanol + Hydrochloric acid (R05284, EC 3.8.1.5). Catalysed by haloalkane dehalogenase: TBFG_11862, TBFG_12319, TBFG_12599.
cis-2-Chloro-4-carboxymethylenebut-2-en-1,4-olide <=> 2-Chloromaleylacetate. cis-2-Chloro-4-carboxymethylenebut-2-en-1,4-olide + H2O <=> 2-Chloromaleylacetate (R05511, EC 3.1.1.45). Catalysed by carboxymethylenebutenolidase: TBFG_12091.
Cobalt-precorrin 3 <=> Cobalt-precorrin 4. Cobalt-precorrin 3 + S-Adenosyl-L-methionine <=> Cobalt-precorrin 4 + S-Adenosyl-L-homocysteine (R05809, EC 2.1.1.131). Catalysed by precorrin-2 C20-methyltransferase / precorrin-3B C17-methyltransferase: TBFG_12102.
4-Fluoromuconolactone <=> 2-Maleylacetate. 4-Fluoromuconolactone + H2O <=> 2-Maleylacetate + Hydrofluoric acid (R08121, EC 3.1.1.45). Catalysed by carboxymethylenebutenolidase: TBFG_12091.
Linamarin <=> Acetone cyanohydrin. Linamarin + H2O <=> Acetone cyanohydrin + beta-D-Glucose (R10040, EC 3.2.1.21). Catalysed by beta-glucosidase: TBFG_10187.
Biotin sulfoxide <=> Biotin. Biotin sulfoxide + NADPH + H+ <=> Biotin + NADP+ + H2O (R10127, EC 1.-.-.-). Catalysed by biotin/methionine sulfoxide reductase: TBFG_11470.
(S)-2-Aminobutanoate <=> 2-Oxobutanoate. (S)-2-Aminobutanoate + 2-Oxoglutarate <=> 2-Oxobutanoate + L-Glutamate (R10991, EC 2.6.1.42). Catalysed by branched-chain amino acid aminotransferase: TBFG_12238.
(S)-2-Aminobutanoate <=> gamma-L-Glutamyl-L-2-aminobutyrate. ATP + L-Glutamate + (S)-2-Aminobutanoate <=> ADP + Orthophosphate + gamma-L-Glutamyl-L-2-aminobutyrate (R10993, EC 6.3.2.2). Catalysed by glutamate---cysteine ligase: TBFG_13735.
Triacylated phosphatidyl-myo-inositol tetramannoside <=> Triacylated phosphatidyl-myo-inositol pentamannoside. beta-D-Mannosylphosphodecaprenol + Triacylated phosphatidyl-myo-inositol tetramannoside <=> Decaprenol phosphate + Triacylated phosphatidyl-myo-inositol pentamannoside (R11997, EC 2.4.1.-). Catalysed by alpha-1,2-mannosyltransferase: TBFG_11183.
Bilirubin <=> Biliverdin. Bilirubin + Oxidised coenzyme F420-(gamma-Glu)n <=> Biliverdin + Reduced coenzyme F420-(gamma-Glu)n (R12481, EC 1.3.98.-). Catalysed by F420H(2)-dependent biliverdin reductase: TBFG_12110.
Daidzin <=> Daidzein. Daidzin + H2O <=> Daidzein + beta-D-Glucose (R13051, EC 3.2.1.21). Catalysed by beta-glucosidase: TBFG_10187.
1,3,4,6-Tetrachloro-1,4-cyclohexadiene + H2O <=> 2,4,5-Trichloro-2,5-cyclohexadiene-1-ol + Hydrochloric acid (R05369, EC 3.8.1.5). Catalysed by haloalkane dehalogenase: TBFG_11862, TBFG_12319, TBFG_12599.
2,4,5-Trichloro-2,5-cyclohexadiene-1-ol + H2O <=> 2,5-Dichloro-2,5-cyclohexadiene-1,4-diol + Hydrochloric acid (R05370, EC 3.8.1.5). Catalysed by haloalkane dehalogenase: TBFG_11862, TBFG_12319, TBFG_12599.

## Other genes on the map
TBFG_10775: conserved hypothetical protein [K01822; EC 5.3.3.1]
TBFG_11331: ATP synthase A subunit atpB [K02108]
TBFG_11333: ATP synthase B subunit atpF [K02109]
TBFG_11334: ATP synthase delta subunit atpH [K02109]
TBFG_11332: ATP synthase C subunit atpE (lipid-binding protein) [K02110]
TBFG_11335: ATP synthase alpha subunit atpA [K02111; EC 7.1.2.2, 7.2.2.1]
TBFG_11337: ATP synthase beta subunit atpD [K02112; EC 7.1.2.2, 7.2.2.1]
TBFG_11338: ATP synthase epsilon subunit atpC [K02114]
TBFG_11336: ATP synthase gamma subunit atpG [K02115]
TBFG_13059: cytochrome C oxidase subunit I ctaD [K02274; EC 7.1.1.9]
TBFG_12228: transmembrane cytochrome C oxidase subunit II ctaC [K02275; EC 7.1.1.9]
TBFG_12221: cytochrome C oxidase subunit III ctaE [K02276; EC 7.1.1.9]
TBFG_12193: penicillin-binding membrane protein pbpB [K03587; EC 3.4.16.4]
TBFG_10396: membrane NADH dehydrogenase ndhA [K03885; EC 1.6.5.9]
TBFG_11842: hypothetical dehydrogenase [K03885; EC 1.6.5.9]
TBFG_11882: NADH dehydrogenase ndh [K03885; EC 1.6.5.9]
TBFG_12222: ubiquinol-cytochrome C reductase qcrC (cytochrome C subunit) [K03889; EC 7.1.1.8]
TBFG_12223: rieske iron-sulfur protein qcrA [K03890; EC 7.1.1.8]
TBFG_12224: ubiquinol-cytochrome C reductase qcrB (cytochrome B subunit) [K03891; EC 7.1.1.8]
TBFG_10016: penicillin-binding protein pbpA [K05364]
TBFG_12925: D-alanyl-D-alanine carboxypeptidase dacB2 [K07258; EC 3.4.16.4]
TBFG_13362: penicillin-binding protein dacB1 [K07258; EC 3.4.16.4]
TBFG_13658: conserved hypothetical protein [K07259; EC 3.4.16.4, 3.4.21.-]
TBFG_13826: conserved transmembrane protein [K13686; EC 2.4.2.46]
TBFG_13839: conserved transmembrane protein [K13687; EC 2.4.2.-]
TBFG_11651: conserved transmembrane protein [K14340; EC 2.4.1.-]
TBFG_13339: hypothetical acid phosphatase [K21302; EC 3.1.3.64]
TBFG_13258: hypothetical linoleoyl-CoA desaturase [K22769; EC 1.14.19.-]
TBFG_13259: hypothetical oxidoreductase [K22770]
TBFG_12227: conserved integral membrane protein [K27109; EC 7.1.1.9]
TBFG_13296: conserved CPSA-related protein [K27775]
TBFG_11900: L-lactate dehydrogenase (cytochrome) lldD2 [K29125; EC 1.1.5.15]

## Modules complete in this genome
Valine/isoleucine biosynthesis, pyruvate => valine / 2-oxobutanoate => isoleucine (M00019)
Serine biosynthesis, glycerate-3P => serine (M00020)
Cysteine biosynthesis, serine => cysteine (M00021)
GABA (gamma-Aminobutyrate) shunt (M00027)
Fumarate reductase, prokaryotes (M00150)
C10-C20 isoprenoid biosynthesis, bacteria (M00364)
C10-C20 isoprenoid biosynthesis, archaea (M00365)
Histidine biosynthesis, PRPP => histidine (M00026)
Ornithine biosynthesis, glutamate => ornithine (M00028)
De novo purine biosynthesis, PRPP + glutamine => IMP (M00048)
Adenine ribonucleotide biosynthesis, IMP => ADP,ATP (M00049)
Guanine ribonucleotide biosynthesis, IMP => GDP,GTP (M00050)
Pyrimidine ribonucleotide biosynthesis, UMP => UDP/UTP,CDP/CTP (M00052)
Deoxyribonucleotide biosynthesis, ADP/GDP/CDP/UDP => dATP/dGTP/dCTP/dUTP (M00053)
beta-Oxidation, acyl-CoA synthesis (M00086)
NADH:quinone oxidoreductase, prokaryotes (M00144)
Succinate dehydrogenase, prokaryotes (M00149)
Citrate cycle, first carbon oxidation, oxaloacetate => 2-oxoglutarate (M00010)
Citrate cycle, second carbon oxidation, 2-oxoglutarate => oxaloacetate (M00011)
Glyoxylate cycle (M00012)
Glycolysis, core module involving three-carbon compounds (M00002)
Gluconeogenesis, oxaloacetate => fructose-6P (M00003)
Pentose phosphate pathway (Pentose phosphate cycle) (M00004)
PRPP biosynthesis, ribose-5P => PRPP (M00005)
Pentose phosphate pathway, oxidative phase, glucose-6P => ribulose-5P (M00006)
Glycolysis (Embden-Meyerhof pathway), glucose => pyruvate (M00001)
NAD biosynthesis, aspartate => quinolinate => NAD (M00115)
Pantothenate biosynthesis, valine/L-aspartate => pantothenate (M00119)
Pentose phosphate pathway, non-oxidative phase, fructose-6P => ribose-5P (M00007)
Citrate cycle (TCA cycle, Krebs cycle) (M00009)
Proline biosynthesis, glutamate => proline (M00015)
Lysine biosynthesis, succinyl-DAP pathway, aspartate => lysine (M00016)
Methionine biosynthesis, aspartate => homoserine => methionine (M00017)
Threonine biosynthesis, aspartate => homoserine => threonine (M00018)
Coenzyme A biosynthesis, pantothenate => CoA (M00120)
Cobalamin biosynthesis, cobyrinate a,c-diamide => cobalamin (M00122)
Biotin biosynthesis, pimeloyl-ACP/CoA => biotin (M00123)
C5 isoprenoid biosynthesis, non-mevalonate pathway (M00096)
Acylglycerol degradation (M00098)
Propanoyl-CoA metabolism, propanoyl-CoA => succinyl-CoA (M00741)
Assimilatory sulfate reduction, sulfate => H2S (M00176)
Cytochrome bc1 complex respiratory unit (M00151)
Cytochrome c oxidase, prokaryotes (M00155)
UDP-Glc biosynthesis, Glc => UDP-Glc (M00549)
Glycine cleavage system (M00621)
UDP-Gal biosynthesis, Gal => UDP-Gal (M00554)
Dissimilatory nitrate reduction, nitrate => ammonia (M00530)
Isoleucine biosynthesis, threonine => 2-oxobutanoate => isoleucine (M00570)
F-type ATPase, prokaryotes and chloroplasts (M00157)
Phosphate acetyltransferase-acetate kinase pathway, acetyl-CoA => acetate (M00579)
Leucine biosynthesis, 2-oxoisovalerate => 2-oxoisocaproate (M00432)
Fatty acid biosynthesis, initiation (M00082)
Fatty acid biosynthesis, elongation (M00083)
Pyruvate oxidation, pyruvate => acetyl-CoA (M00307)
beta-Oxidation (M00087)
Phosphatidylethanolamine (PE) biosynthesis, PA => PS => PE (M00093)
Arginine biosynthesis, ornithine => arginine (M00844)
Siroheme biosynthesis, glutamyl-tRNA => siroheme (M00846)
dTDP-L-Rha biosynthesis, Glc-1P => dTDP-L-Rha (M00793)
Glycogen biosynthesis, glucose-1P => glycogen/starch (M00854)
Lipoic acid biosynthesis, plants and bacteria, octanoyl-ACP => dihydrolipoyl-E2/H (M00881)
Pyrimidine deoxyribonucleotide biosynthesis, UDP => dTTP (M00938)
Proline degradation, proline => glutamate (M00970)
Proline metabolism (M00972)
Heme biosynthesis, bacteria, glutamyl-tRNA => coproporphyrin III => heme (M00926)
UDP-GlcNAc biosynthesis, prokaryotes, Fru-6P => UDP-GlcNAc (M00909)
Pyridoxal phosphate biosynthesis, R5P + glyceraldehyde-3P + glutamine => pyridoxal-P (M00916)
UDP-MurNAc biosynthesis, Fru-6P => UDP-MurNAc (M00995)
GDP-L-Fuc biosynthesis, GDP-Man => GDP-L-Fuc (M01016)
Ergothioneine biosynthesis, bacteria, histidine => ergothioneine (M01062)
Ornithine-ammonia cycle (M00978)
Galactofuranan biosynthesis, decaprenyl phosphate + UDP-GlcNAc (+ dTDP-Rha/UDP-Galf) => GL-5 (M00888)
Mycolic acid biosynthesis, meromycolic acid + alpha-carboxyacyl-CoA + trehalose => TMM => TDM/mAGP/GMM (M00887)
UDP-Galf biosynthesis, UDP-Glc => UDP-Galf (M01004)
Meromycolic acid biosynthesis, initiation and elongation FAS II (KasA) (M00885)
Methylcitrate cycle (M00982)
GDP-Man biosynthesis, Fru-6P => GDP-Man (M01000)
GDP-D-Rha biosynthesis, GDP-Man => GDP-D-Rha (M01018)
Meromycolic acid biosynthesis, initiation and elongation FAS II (KasA and KasB) (M00886)

## Related pathways
Glycolysis / Gluconeogenesis; Citrate cycle (TCA cycle); Pentose phosphate pathway; Pentose and glucuronate interconversions; Fructose and mannose metabolism; Galactose metabolism; Ascorbate and aldarate metabolism; Fatty acid biosynthesis; Fatty acid degradation; Mycolic acid biosynthesis; Steroid biosynthesis; Secondary bile acid biosynthesis; Ubiquinone and other terpenoid-quinone biosynthesis; Oxidative phosphorylation; Arginine biosynthesis; Purine metabolism; Pyrimidine metabolism; Alanine, aspartate and glutamate metabolism; Glycine, serine and threonine metabolism; Monobactam biosynthesis; Cysteine and methionine metabolism; Valine, leucine and isoleucine degradation; Valine, leucine and isoleucine biosynthesis; Lysine biosynthesis; Lysine degradation; Penicillin and cephalosporin biosynthesis; Arginine and proline metabolism; Carbapenem biosynthesis; Histidine metabolism; Tyrosine metabolism; Phenylalanine metabolism; Chlorocyclohexane and chlorobenzene degradation; Benzoate degradation; Fluorobenzoate degradation; Tryptophan metabolism; Phenylalanine, tyrosine and tryptophan biosynthesis; Novobiocin biosynthesis; beta-Alanine metabolism; Taurine and hypotaurine metabolism; Selenocompound metabolism; Cyanoamino acid metabolism; D-Amino acid metabolism; Glutathione metabolism; Starch and sucrose metabolism; Other types of O-glycan biosynthesis; Mannose type O-glycan biosynthesis; Amino sugar and nucleotide sugar metabolism; Streptomycin biosynthesis; Polyketide sugar unit biosynthesis; Acarbose and validamycin biosynthesis; Lipopolysaccharide biosynthesis; O-Antigen nucleotide sugar biosynthesis; O-Antigen repeat unit biosynthesis; Exopolysaccharide biosynthesis; Peptidoglycan biosynthesis; Teichoic acid biosynthesis; Glycerolipid metabolism; Inositol phosphate metabolism; Glycerophospholipid metabolism; Ether lipid metabolism; Lipoarabinomannan (LAM) biosynthesis; Arabinogalactan biosynthesis - Mycobacterium; alpha-Linolenic acid metabolism; Sphingolipid metabolism; Pyruvate metabolism; Dioxin degradation; Xylene degradation; Toluene degradation; Chloroalkane and chloroalkene degradation; Naphthalene degradation; Aminobenzoate degradation; Glyoxylate and dicarboxylate metabolism; Propanoate metabolism; Styrene degradation; Butanoate metabolism; C5-Branched dibasic acid metabolism; One carbon pool by folate; Methane metabolism; Carbon fixation by Calvin cycle; Other carbon fixation pathways; Thiamine metabolism; Riboflavin metabolism; Vitamin B6 metabolism; Nicotinate and nicotinamide metabolism; Pantothenate and CoA biosynthesis; Biotin metabolism; Lipoic acid metabolism; Folate biosynthesis; Porphyrin metabolism; Terpenoid backbone biosynthesis; Limonene degradation; Carotenoid biosynthesis; Pinene, camphor and geraniol degradation; Nitrogen metabolism; Sulfur metabolism; Caprolactam degradation; Degradation of flavonoids; Drug metabolism - other enzymes; Steroid degradation; Biosynthesis of various plant secondary metabolites; Biosynthesis of unsaturated fatty acids; Biosynthesis of siderophore group nonribosomal peptides
